L_lactis_NZ9000 (DriesClose/Validation-PaRMMoSaHN): glycine betaine degradation I
Organism: an organism or community that the file does not name
5 reactions and 3 genes.

- L-Serine => Pyruvate + NH3 in the cytosol. L-serine ammonia-lyase (EC 4.3.1.19, 4.2.1.16), encoded by KDHFCO_09000 and KDHFCO_09005. KEGG R00220, R00223; MetaNetX MNXR104339.
- L-Serine <=> H2O + Dehydroalanine in the cytosol. L-Serine hydro-lyase (deaminating) (EC 4.3.1.17, 4.2.1.13), encoded by KDHFCO_09000 and KDHFCO_09005. KEGG R00590; MetaNetX MNXR104344.
- H2O + Dehydroalanine => Pyruvate + NH3 in the cytosol. 2-Aminoacrylate aminohydrolase (EC 4.3.1.17, 4.2.1.13), encoded by KDHFCO_09000 and KDHFCO_09005. KEGG R08698; MetaNetX MNXR94778.
- H2O + Glycine + 5-10-Methylenetetrahydrofolate <=> L-Serine + Tetrahydrofolate in the cytosol. 5,10-Methylenetetrahydrofolate:glycine hydroxymethyltransferase (EC 2.1.2.1), encoded by KDHFCO_02995. KEGG R00945; MetaNetX MNXR100142.
- L-Serine + H4MPT => H2O + Glycine + 5,10-Methylenetetrahydromethanopterin in the cytosol. 5,10-methylenetetrahydromethanopterin:glycine hydroxymethyltransferase (EC 2.1.2.1), encoded by KDHFCO_02995. Closed in the default model.